Nitrogen metabolism in Saccharomyces cerevisiae S288C
Subsystem of iTO977 (Fxe/biomodels), a genome-scale metabolic model of Saccharomyces cerevisiae S288C. It holds 3 reactions and 4 genes.

- indole-3-acetonitrile_C10H8N2 => indoleacetate_C10H9NO2 + NH3_H3N in the cytoplasm. Probable hydrolase NIT2 (EC 3.5.-.-), encoded by (NIT1 [YIL164C] or NIT2 [YJL126W]) or NIT3 [YLR351C].
- CO2_CO2 + urea_CH4N2O + ATP_C10H16N5O13P3 <=> phosphate_H3O4P + urea-1-carboxylate_C2H4N2O3 + ADP_C10H15N5O10P2 in the cytoplasm. Urea carboxylase (EC 6.3.4.6), encoded by DUR12 [YBR208C].
- urea-1-carboxylate_C2H4N2O3 => 2 CO2_CO2 + 2 NH3_H3N in the cytoplasm. Allophanate hydrolase (EC 3.5.1.54), encoded by DUR12 [YBR208C].